Reactions with no subsystem in an organism or community that the file does not name (part 272 of 494)
Subsystem of ME_matrix_GlcAer_WT (opencobra/cobratoolbox), a genome-scale metabolic model of an organism or community that the file does not name. It holds 61636 reactions.

- 175 EF-G.GTP + 13 EF-Tu.GTP.ala1-tRNA + 3 EF-Tu.GTP.ala2-tRNA + 4 EF-Tu.GTP.arg1-tRNA + 7 EF-Tu.GTP.asn1-tRNA + 14 EF-Tu.GTP.asp1-tRNA + 2 EF-Tu.GTP.cysT-tRNA + EF-Tu.GTP.gln1-tRNA + EF-Tu.GTP.gln2-tRNA + 15 EF-Tu.GTP.glu1-tRNA + 9 EF-Tu.GTP.gly1-tRNA + 5 EF-Tu.GTP.hisR-tRNA + 10 EF-Tu.GTP.ile1-tRNA + 12 EF-Tu.GTP.leu1-tRNA + 2 EF-Tu.GTP.leuU-tRNA + EF-Tu.GTP.leuZ-tRNA + 16 EF-Tu.GTP.lys1-tRNA + 3 EF-Tu.GTP.met1-tRNA + 6 EF-Tu.GTP.phe1-tRNA + 9 EF-Tu.GTP.pro1-tRNA + 2 EF-Tu.GTP.pro2-tRNA + 2 EF-Tu.GTP.proM-tRNA + 2 EF-Tu.GTP.ser1-tRNA + 2 EF-Tu.GTP.ser2-tRNA + 4 EF-Tu.GTP.serV-tRNA + 3 EF-Tu.GTP.thr1-tRNA + EF-Tu.GTP.thr2-tRNA + 2 EF-Tu.GTP.trpT-tRNA + 8 EF-Tu.GTP.tyr1-tRNA + 3 EF-Tu.GTP.val1-tRNA + 2 EF-Tu.GTP.val2-tRNA + 11 EF-Tu.GTP.val3-tRNA + 875 mg2 + rib_ini_b4226_1 -> rib_70_elo1_b4226_1_cplx. tl_elo_b4226_1_rib1, no gene assigned.
- 174 H2O + rib_70_elo1_b4226_1_cplx -> 174 EF-G.GDP + 174 EF-Tu.GDP + 13 ala1_tRNA + 3 ala2_tRNA + 4 arg1_tRNA + 7 asn1_tRNA + 14 asp1_tRNA + 2 cysT_tRNA + fmet_tRNA + gln1_tRNA + gln2_tRNA + 15 glu1_tRNA + 9 gly1_tRNA + 348 H+ + 5 hisR_tRNA + 10 ile1_tRNA + 12 leu1_tRNA + 2 leuU_tRNA + leuZ_tRNA + 15 lys1_tRNA + 3 met1_tRNA + 875 mg2 + 6 phe1_tRNA + 348 Phosphate + 9 pro1_tRNA + 2 pro2_tRNA + 2 proM_tRNA + rib_70_elo2_b4226_1_cplx + 2 ser1_tRNA + 2 ser2_tRNA + 4 serV_tRNA + 3 thr1_tRNA + thr2_tRNA + 2 trpT_tRNA + 8 tyr1_tRNA + 3 val1_tRNA + 2 val2_tRNA + 11 val3_tRNA. tl_elo_b4226_1_rib2, no gene assigned.
- 875 EF-G.GTP + 65 EF-Tu.GTP.ala1-tRNA + 15 EF-Tu.GTP.ala2-tRNA + 20 EF-Tu.GTP.arg1-tRNA + 35 EF-Tu.GTP.asn1-tRNA + 70 EF-Tu.GTP.asp1-tRNA + 10 EF-Tu.GTP.cysT-tRNA + 5 EF-Tu.GTP.gln1-tRNA + 5 EF-Tu.GTP.gln2-tRNA + 75 EF-Tu.GTP.glu1-tRNA + 45 EF-Tu.GTP.gly1-tRNA + 25 EF-Tu.GTP.hisR-tRNA + 50 EF-Tu.GTP.ile1-tRNA + 60 EF-Tu.GTP.leu1-tRNA + 10 EF-Tu.GTP.leuU-tRNA + 5 EF-Tu.GTP.leuZ-tRNA + 80 EF-Tu.GTP.lys1-tRNA + 15 EF-Tu.GTP.met1-tRNA + 30 EF-Tu.GTP.phe1-tRNA + 45 EF-Tu.GTP.pro1-tRNA + 10 EF-Tu.GTP.pro2-tRNA + 10 EF-Tu.GTP.proM-tRNA + 10 EF-Tu.GTP.ser1-tRNA + 10 EF-Tu.GTP.ser2-tRNA + 20 EF-Tu.GTP.serV-tRNA + 15 EF-Tu.GTP.thr1-tRNA + 5 EF-Tu.GTP.thr2-tRNA + 10 EF-Tu.GTP.trpT-tRNA + 40 EF-Tu.GTP.tyr1-tRNA + 15 EF-Tu.GTP.val1-tRNA + 10 EF-Tu.GTP.val2-tRNA + 55 EF-Tu.GTP.val3-tRNA + 4375 mg2 + rib_ini_b4226_5 -> rib_70_elo1_b4226_5_cplx. tl_elo_b4226_5_rib1, no gene assigned.
- 870 H2O + rib_70_elo1_b4226_5_cplx -> 870 EF-G.GDP + 870 EF-Tu.GDP + 65 ala1_tRNA + 15 ala2_tRNA + 20 arg1_tRNA + 35 asn1_tRNA + 70 asp1_tRNA + 10 cysT_tRNA + 5 fmet_tRNA + 5 gln1_tRNA + 5 gln2_tRNA + 75 glu1_tRNA + 45 gly1_tRNA + 1740 H+ + 25 hisR_tRNA + 50 ile1_tRNA + 60 leu1_tRNA + 10 leuU_tRNA + 5 leuZ_tRNA + 75 lys1_tRNA + 15 met1_tRNA + 4375 mg2 + 30 phe1_tRNA + 1740 Phosphate + 45 pro1_tRNA + 10 pro2_tRNA + 10 proM_tRNA + rib_70_elo2_b4226_5_cplx + 10 ser1_tRNA + 10 ser2_tRNA + 20 serV_tRNA + 15 thr1_tRNA + 5 thr2_tRNA + 10 trpT_tRNA + 40 tyr1_tRNA + 15 val1_tRNA + 10 val2_tRNA + 55 val3_tRNA. tl_elo_b4226_5_rib2, no gene assigned.
- 5706 EF-G.GTP + 396 EF-Tu.GTP.ala1-tRNA + 252 EF-Tu.GTP.ala2-tRNA + 144 EF-Tu.GTP.arg1-tRNA + 252 EF-Tu.GTP.asn1-tRNA + 342 EF-Tu.GTP.asp1-tRNA + 36 EF-Tu.GTP.cysT-tRNA + 126 EF-Tu.GTP.gln1-tRNA + 36 EF-Tu.GTP.gln2-tRNA + 414 EF-Tu.GTP.glu1-tRNA + 342 EF-Tu.GTP.gly1-tRNA + 54 EF-Tu.GTP.glyT-tRNA + 54 EF-Tu.GTP.glyU-tRNA + 18 EF-Tu.GTP.hisR-tRNA + 396 EF-Tu.GTP.ile1-tRNA + 18 EF-Tu.GTP.ile2-tRNA + 126 EF-Tu.GTP.leu1-tRNA + 72 EF-Tu.GTP.leu2-tRNA + 108 EF-Tu.GTP.leuU-tRNA + 90 EF-Tu.GTP.leuZ-tRNA + 612 EF-Tu.GTP.lys1-tRNA + 198 EF-Tu.GTP.met1-tRNA + 144 EF-Tu.GTP.phe1-tRNA + 108 EF-Tu.GTP.pro1-tRNA + 36 EF-Tu.GTP.pro2-tRNA + 18 EF-Tu.GTP.proL-tRNA + 54 EF-Tu.GTP.proM-tRNA + 72 EF-Tu.GTP.ser1-tRNA + 54 EF-Tu.GTP.ser2-tRNA + 90 EF-Tu.GTP.ser3-tRNA + 36 EF-Tu.GTP.serT-tRNA + 90 EF-Tu.GTP.serV-tRNA + 180 EF-Tu.GTP.thr1-tRNA + 18 EF-Tu.GTP.thr2-tRNA + 72 EF-Tu.GTP.thr3-tRNA + 18 EF-Tu.GTP.thrU-tRNA + 72 EF-Tu.GTP.trpT-tRNA + 108 EF-Tu.GTP.tyr1-tRNA + 234 EF-Tu.GTP.val1-tRNA + 126 EF-Tu.GTP.val2-tRNA + 90 EF-Tu.GTP.val3-tRNA + 28530 mg2 + rib_ini_b4227_18 -> rib_70_elo1_b4227_18_cplx. tl_elo_b4227_18_rib1, no gene assigned.
- 5688 H2O + rib_70_elo1_b4227_18_cplx -> 5688 EF-G.GDP + 5688 EF-Tu.GDP + 396 ala1_tRNA + 252 ala2_tRNA + 144 arg1_tRNA + 252 asn1_tRNA + 342 asp1_tRNA + 36 cysT_tRNA + 18 fmet_tRNA + 126 gln1_tRNA + 36 gln2_tRNA + 414 glu1_tRNA + 342 gly1_tRNA + 54 glyT_tRNA + 54 glyU_tRNA + 11376 H+ + 18 hisR_tRNA + 396 ile1_tRNA + 18 ile2_tRNA + 126 leu1_tRNA + 72 leu2_tRNA + 108 leuU_tRNA + 90 leuZ_tRNA + 612 lys1_tRNA + 198 met1_tRNA + 28530 mg2 + 144 phe1_tRNA + 11376 Phosphate + 108 pro1_tRNA + 36 pro2_tRNA + 18 proL_tRNA + 54 proM_tRNA + rib_70_elo2_b4227_18_cplx + 72 ser1_tRNA + 54 ser2_tRNA + 90 ser3_tRNA + 36 serT_tRNA + 90 serV_tRNA + 180 thr1_tRNA + 18 thr2_tRNA + 72 thr3_tRNA + 18 thrU_tRNA + 72 trpT_tRNA + 90 tyr1_tRNA + 234 val1_tRNA + 126 val2_tRNA + 90 val3_tRNA. tl_elo_b4227_18_rib2, no gene assigned.
- 317 EF-G.GTP + 22 EF-Tu.GTP.ala1-tRNA + 14 EF-Tu.GTP.ala2-tRNA + 8 EF-Tu.GTP.arg1-tRNA + 14 EF-Tu.GTP.asn1-tRNA + 19 EF-Tu.GTP.asp1-tRNA + 2 EF-Tu.GTP.cysT-tRNA + 7 EF-Tu.GTP.gln1-tRNA + 2 EF-Tu.GTP.gln2-tRNA + 23 EF-Tu.GTP.glu1-tRNA + 19 EF-Tu.GTP.gly1-tRNA + 3 EF-Tu.GTP.glyT-tRNA + 3 EF-Tu.GTP.glyU-tRNA + EF-Tu.GTP.hisR-tRNA + 22 EF-Tu.GTP.ile1-tRNA + EF-Tu.GTP.ile2-tRNA + 7 EF-Tu.GTP.leu1-tRNA + 4 EF-Tu.GTP.leu2-tRNA + 6 EF-Tu.GTP.leuU-tRNA + 5 EF-Tu.GTP.leuZ-tRNA + 34 EF-Tu.GTP.lys1-tRNA + 11 EF-Tu.GTP.met1-tRNA + 8 EF-Tu.GTP.phe1-tRNA + 6 EF-Tu.GTP.pro1-tRNA + 2 EF-Tu.GTP.pro2-tRNA + EF-Tu.GTP.proL-tRNA + 3 EF-Tu.GTP.proM-tRNA + 4 EF-Tu.GTP.ser1-tRNA + 3 EF-Tu.GTP.ser2-tRNA + 5 EF-Tu.GTP.ser3-tRNA + 2 EF-Tu.GTP.serT-tRNA + 5 EF-Tu.GTP.serV-tRNA + 10 EF-Tu.GTP.thr1-tRNA + EF-Tu.GTP.thr2-tRNA + 4 EF-Tu.GTP.thr3-tRNA + EF-Tu.GTP.thrU-tRNA + 4 EF-Tu.GTP.trpT-tRNA + 6 EF-Tu.GTP.tyr1-tRNA + 13 EF-Tu.GTP.val1-tRNA + 7 EF-Tu.GTP.val2-tRNA + 5 EF-Tu.GTP.val3-tRNA + 1585 mg2 + rib_ini_b4227_1 -> rib_70_elo1_b4227_1_cplx. tl_elo_b4227_1_rib1, no gene assigned.
- 316 H2O + rib_70_elo1_b4227_1_cplx -> 316 EF-G.GDP + 316 EF-Tu.GDP + 22 ala1_tRNA + 14 ala2_tRNA + 8 arg1_tRNA + 14 asn1_tRNA + 19 asp1_tRNA + 2 cysT_tRNA + fmet_tRNA + 7 gln1_tRNA + 2 gln2_tRNA + 23 glu1_tRNA + 19 gly1_tRNA + 3 glyT_tRNA + 3 glyU_tRNA + 632 H+ + hisR_tRNA + 22 ile1_tRNA + ile2_tRNA + 7 leu1_tRNA + 4 leu2_tRNA + 6 leuU_tRNA + 5 leuZ_tRNA + 34 lys1_tRNA + 11 met1_tRNA + 1585 mg2 + 8 phe1_tRNA + 632 Phosphate + 6 pro1_tRNA + 2 pro2_tRNA + proL_tRNA + 3 proM_tRNA + rib_70_elo2_b4227_1_cplx + 4 ser1_tRNA + 3 ser2_tRNA + 5 ser3_tRNA + 2 serT_tRNA + 5 serV_tRNA + 10 thr1_tRNA + thr2_tRNA + 4 thr3_tRNA + thrU_tRNA + 4 trpT_tRNA + 5 tyr1_tRNA + 13 val1_tRNA + 7 val2_tRNA + 5 val3_tRNA. tl_elo_b4227_1_rib2, no gene assigned.
- 2853 EF-G.GTP + 198 EF-Tu.GTP.ala1-tRNA + 126 EF-Tu.GTP.ala2-tRNA + 72 EF-Tu.GTP.arg1-tRNA + 126 EF-Tu.GTP.asn1-tRNA + 171 EF-Tu.GTP.asp1-tRNA + 18 EF-Tu.GTP.cysT-tRNA + 63 EF-Tu.GTP.gln1-tRNA + 18 EF-Tu.GTP.gln2-tRNA + 207 EF-Tu.GTP.glu1-tRNA + 171 EF-Tu.GTP.gly1-tRNA + 27 EF-Tu.GTP.glyT-tRNA + 27 EF-Tu.GTP.glyU-tRNA + 9 EF-Tu.GTP.hisR-tRNA + 198 EF-Tu.GTP.ile1-tRNA + 9 EF-Tu.GTP.ile2-tRNA + 63 EF-Tu.GTP.leu1-tRNA + 36 EF-Tu.GTP.leu2-tRNA + 54 EF-Tu.GTP.leuU-tRNA + 45 EF-Tu.GTP.leuZ-tRNA + 306 EF-Tu.GTP.lys1-tRNA + 99 EF-Tu.GTP.met1-tRNA + 72 EF-Tu.GTP.phe1-tRNA + 54 EF-Tu.GTP.pro1-tRNA + 18 EF-Tu.GTP.pro2-tRNA + 9 EF-Tu.GTP.proL-tRNA + 27 EF-Tu.GTP.proM-tRNA + 36 EF-Tu.GTP.ser1-tRNA + 27 EF-Tu.GTP.ser2-tRNA + 45 EF-Tu.GTP.ser3-tRNA + 18 EF-Tu.GTP.serT-tRNA + 45 EF-Tu.GTP.serV-tRNA + 90 EF-Tu.GTP.thr1-tRNA + 9 EF-Tu.GTP.thr2-tRNA + 36 EF-Tu.GTP.thr3-tRNA + 9 EF-Tu.GTP.thrU-tRNA + 36 EF-Tu.GTP.trpT-tRNA + 54 EF-Tu.GTP.tyr1-tRNA + 117 EF-Tu.GTP.val1-tRNA + 63 EF-Tu.GTP.val2-tRNA + 45 EF-Tu.GTP.val3-tRNA + 14265 mg2 + rib_ini_b4227_9 -> rib_70_elo1_b4227_9_cplx. tl_elo_b4227_9_rib1, no gene assigned.
- 2844 H2O + rib_70_elo1_b4227_9_cplx -> 2844 EF-G.GDP + 2844 EF-Tu.GDP + 198 ala1_tRNA + 126 ala2_tRNA + 72 arg1_tRNA + 126 asn1_tRNA + 171 asp1_tRNA + 18 cysT_tRNA + 9 fmet_tRNA + 63 gln1_tRNA + 18 gln2_tRNA + 207 glu1_tRNA + 171 gly1_tRNA + 27 glyT_tRNA + 27 glyU_tRNA + 5688 H+ + 9 hisR_tRNA + 198 ile1_tRNA + 9 ile2_tRNA + 63 leu1_tRNA + 36 leu2_tRNA + 54 leuU_tRNA + 45 leuZ_tRNA + 306 lys1_tRNA + 99 met1_tRNA + 14265 mg2 + 72 phe1_tRNA + 5688 Phosphate + 54 pro1_tRNA + 18 pro2_tRNA + 9 proL_tRNA + 27 proM_tRNA + rib_70_elo2_b4227_9_cplx + 36 ser1_tRNA + 27 ser2_tRNA + 45 ser3_tRNA + 18 serT_tRNA + 45 serV_tRNA + 90 thr1_tRNA + 9 thr2_tRNA + 36 thr3_tRNA + 9 thrU_tRNA + 36 trpT_tRNA + 45 tyr1_tRNA + 117 val1_tRNA + 63 val2_tRNA + 45 val3_tRNA. tl_elo_b4227_9_rib2, no gene assigned.
- 3390 EF-G.GTP + 260 EF-Tu.GTP.ala1-tRNA + 130 EF-Tu.GTP.ala2-tRNA + 120 EF-Tu.GTP.arg1-tRNA + 10 EF-Tu.GTP.argW-tRNA + 10 EF-Tu.GTP.argX-tRNA + 110 EF-Tu.GTP.asn1-tRNA + 100 EF-Tu.GTP.asp1-tRNA + 20 EF-Tu.GTP.cysT-tRNA + 80 EF-Tu.GTP.gln1-tRNA + 30 EF-Tu.GTP.gln2-tRNA + 30 EF-Tu.GTP.glu1-tRNA + 150 EF-Tu.GTP.gly1-tRNA + 70 EF-Tu.GTP.glyT-tRNA + 130 EF-Tu.GTP.glyU-tRNA + 10 EF-Tu.GTP.hisR-tRNA + 320 EF-Tu.GTP.ile1-tRNA + 20 EF-Tu.GTP.ile2-tRNA + 280 EF-Tu.GTP.leu1-tRNA + 80 EF-Tu.GTP.leu2-tRNA + 120 EF-Tu.GTP.leuU-tRNA + 20 EF-Tu.GTP.leuW-tRNA + 30 EF-Tu.GTP.leuZ-tRNA + 70 EF-Tu.GTP.lys1-tRNA + 100 EF-Tu.GTP.met1-tRNA + 130 EF-Tu.GTP.phe1-tRNA + 90 EF-Tu.GTP.pro1-tRNA + 10 EF-Tu.GTP.pro2-tRNA + 20 EF-Tu.GTP.proL-tRNA + 30 EF-Tu.GTP.proM-tRNA + 10 EF-Tu.GTP.ser1-tRNA + 10 EF-Tu.GTP.ser2-tRNA + 60 EF-Tu.GTP.ser3-tRNA + 10 EF-Tu.GTP.serT-tRNA + 80 EF-Tu.GTP.serV-tRNA + 60 EF-Tu.GTP.thr1-tRNA + 30 EF-Tu.GTP.thr2-tRNA + 110 EF-Tu.GTP.thr3-tRNA + 10 EF-Tu.GTP.thrU-tRNA + 60 EF-Tu.GTP.trpT-tRNA + 10 EF-Tu.GTP.tyr1-tRNA + 250 EF-Tu.GTP.val1-tRNA + 70 EF-Tu.GTP.val2-tRNA + 40 EF-Tu.GTP.val3-tRNA + 16950 mg2 + rib_ini_b4230_10 -> rib_70_elo1_b4230_10_cplx. tl_elo_b4230_10_rib1, no gene assigned.
- 3380 H2O + rib_70_elo1_b4230_10_cplx -> 3380 EF-G.GDP + 3380 EF-Tu.GDP + 260 ala1_tRNA + 130 ala2_tRNA + 120 arg1_tRNA + 10 argW_tRNA + 10 argX_tRNA + 110 asn1_tRNA + 100 asp1_tRNA + 20 cysT_tRNA + 10 fmet_tRNA + 80 gln1_tRNA + 30 gln2_tRNA + 30 glu1_tRNA + 150 gly1_tRNA + 70 glyT_tRNA + 130 glyU_tRNA + 6760 H+ + 10 hisR_tRNA + 320 ile1_tRNA + 20 ile2_tRNA + 280 leu1_tRNA + 80 leu2_tRNA + 120 leuU_tRNA + 20 leuW_tRNA + 30 leuZ_tRNA + 70 lys1_tRNA + 100 met1_tRNA + 16950 mg2 + 130 phe1_tRNA + 6760 Phosphate + 90 pro1_tRNA + 10 pro2_tRNA + 20 proL_tRNA + 30 proM_tRNA + rib_70_elo2_b4230_10_cplx + 10 ser1_tRNA + 10 ser2_tRNA + 60 ser3_tRNA + 10 serT_tRNA + 80 serV_tRNA + 60 thr1_tRNA + 30 thr2_tRNA + 100 thr3_tRNA + 10 thrU_tRNA + 60 trpT_tRNA + 10 tyr1_tRNA + 250 val1_tRNA + 70 val2_tRNA + 40 val3_tRNA. tl_elo_b4230_10_rib2, no gene assigned.
- 339 EF-G.GTP + 26 EF-Tu.GTP.ala1-tRNA + 13 EF-Tu.GTP.ala2-tRNA + 12 EF-Tu.GTP.arg1-tRNA + EF-Tu.GTP.argW-tRNA + EF-Tu.GTP.argX-tRNA + 11 EF-Tu.GTP.asn1-tRNA + 10 EF-Tu.GTP.asp1-tRNA + 2 EF-Tu.GTP.cysT-tRNA + 8 EF-Tu.GTP.gln1-tRNA + 3 EF-Tu.GTP.gln2-tRNA + 3 EF-Tu.GTP.glu1-tRNA + 15 EF-Tu.GTP.gly1-tRNA + 7 EF-Tu.GTP.glyT-tRNA + 13 EF-Tu.GTP.glyU-tRNA + EF-Tu.GTP.hisR-tRNA + 32 EF-Tu.GTP.ile1-tRNA + 2 EF-Tu.GTP.ile2-tRNA + 28 EF-Tu.GTP.leu1-tRNA + 8 EF-Tu.GTP.leu2-tRNA + 12 EF-Tu.GTP.leuU-tRNA + 2 EF-Tu.GTP.leuW-tRNA + 3 EF-Tu.GTP.leuZ-tRNA + 7 EF-Tu.GTP.lys1-tRNA + 10 EF-Tu.GTP.met1-tRNA + 13 EF-Tu.GTP.phe1-tRNA + 9 EF-Tu.GTP.pro1-tRNA + EF-Tu.GTP.pro2-tRNA + 2 EF-Tu.GTP.proL-tRNA + 3 EF-Tu.GTP.proM-tRNA + EF-Tu.GTP.ser1-tRNA + EF-Tu.GTP.ser2-tRNA + 6 EF-Tu.GTP.ser3-tRNA + EF-Tu.GTP.serT-tRNA + 8 EF-Tu.GTP.serV-tRNA + 6 EF-Tu.GTP.thr1-tRNA + 3 EF-Tu.GTP.thr2-tRNA + 11 EF-Tu.GTP.thr3-tRNA + EF-Tu.GTP.thrU-tRNA + 6 EF-Tu.GTP.trpT-tRNA + EF-Tu.GTP.tyr1-tRNA + 25 EF-Tu.GTP.val1-tRNA + 7 EF-Tu.GTP.val2-tRNA + 4 EF-Tu.GTP.val3-tRNA + 1695 mg2 + rib_ini_b4230_1 -> rib_70_elo1_b4230_1_cplx. tl_elo_b4230_1_rib1, no gene assigned.
- 338 H2O + rib_70_elo1_b4230_1_cplx -> 338 EF-G.GDP + 338 EF-Tu.GDP + 26 ala1_tRNA + 13 ala2_tRNA + 12 arg1_tRNA + argW_tRNA + argX_tRNA + 11 asn1_tRNA + 10 asp1_tRNA + 2 cysT_tRNA + fmet_tRNA + 8 gln1_tRNA + 3 gln2_tRNA + 3 glu1_tRNA + 15 gly1_tRNA + 7 glyT_tRNA + 13 glyU_tRNA + 676 H+ + hisR_tRNA + 32 ile1_tRNA + 2 ile2_tRNA + 28 leu1_tRNA + 8 leu2_tRNA + 12 leuU_tRNA + 2 leuW_tRNA + 3 leuZ_tRNA + 7 lys1_tRNA + 10 met1_tRNA + 1695 mg2 + 13 phe1_tRNA + 676 Phosphate + 9 pro1_tRNA + pro2_tRNA + 2 proL_tRNA + 3 proM_tRNA + rib_70_elo2_b4230_1_cplx + ser1_tRNA + ser2_tRNA + 6 ser3_tRNA + serT_tRNA + 8 serV_tRNA + 6 thr1_tRNA + 3 thr2_tRNA + 10 thr3_tRNA + thrU_tRNA + 6 trpT_tRNA + tyr1_tRNA + 25 val1_tRNA + 7 val2_tRNA + 4 val3_tRNA. tl_elo_b4230_1_rib2, no gene assigned.
- 6780 EF-G.GTP + 520 EF-Tu.GTP.ala1-tRNA + 260 EF-Tu.GTP.ala2-tRNA + 240 EF-Tu.GTP.arg1-tRNA + 20 EF-Tu.GTP.argW-tRNA + 20 EF-Tu.GTP.argX-tRNA + 220 EF-Tu.GTP.asn1-tRNA + 200 EF-Tu.GTP.asp1-tRNA + 40 EF-Tu.GTP.cysT-tRNA + 160 EF-Tu.GTP.gln1-tRNA + 60 EF-Tu.GTP.gln2-tRNA + 60 EF-Tu.GTP.glu1-tRNA + 300 EF-Tu.GTP.gly1-tRNA + 140 EF-Tu.GTP.glyT-tRNA + 260 EF-Tu.GTP.glyU-tRNA + 20 EF-Tu.GTP.hisR-tRNA + 640 EF-Tu.GTP.ile1-tRNA + 40 EF-Tu.GTP.ile2-tRNA + 560 EF-Tu.GTP.leu1-tRNA + 160 EF-Tu.GTP.leu2-tRNA + 240 EF-Tu.GTP.leuU-tRNA + 40 EF-Tu.GTP.leuW-tRNA + 60 EF-Tu.GTP.leuZ-tRNA + 140 EF-Tu.GTP.lys1-tRNA + 200 EF-Tu.GTP.met1-tRNA + 260 EF-Tu.GTP.phe1-tRNA + 180 EF-Tu.GTP.pro1-tRNA + 20 EF-Tu.GTP.pro2-tRNA + 40 EF-Tu.GTP.proL-tRNA + 60 EF-Tu.GTP.proM-tRNA + 20 EF-Tu.GTP.ser1-tRNA + 20 EF-Tu.GTP.ser2-tRNA + 120 EF-Tu.GTP.ser3-tRNA + 20 EF-Tu.GTP.serT-tRNA + 160 EF-Tu.GTP.serV-tRNA + 120 EF-Tu.GTP.thr1-tRNA + 60 EF-Tu.GTP.thr2-tRNA + 220 EF-Tu.GTP.thr3-tRNA + 20 EF-Tu.GTP.thrU-tRNA + 120 EF-Tu.GTP.trpT-tRNA + 20 EF-Tu.GTP.tyr1-tRNA + 500 EF-Tu.GTP.val1-tRNA + 140 EF-Tu.GTP.val2-tRNA + 80 EF-Tu.GTP.val3-tRNA + 33900 mg2 + rib_ini_b4230_20 -> rib_70_elo1_b4230_20_cplx. tl_elo_b4230_20_rib1, no gene assigned.
- 6760 H2O + rib_70_elo1_b4230_20_cplx -> 6760 EF-G.GDP + 6760 EF-Tu.GDP + 520 ala1_tRNA + 260 ala2_tRNA + 240 arg1_tRNA + 20 argW_tRNA + 20 argX_tRNA + 220 asn1_tRNA + 200 asp1_tRNA + 40 cysT_tRNA + 20 fmet_tRNA + 160 gln1_tRNA + 60 gln2_tRNA + 60 glu1_tRNA + 300 gly1_tRNA + 140 glyT_tRNA + 260 glyU_tRNA + 13520 H+ + 20 hisR_tRNA + 640 ile1_tRNA + 40 ile2_tRNA + 560 leu1_tRNA + 160 leu2_tRNA + 240 leuU_tRNA + 40 leuW_tRNA + 60 leuZ_tRNA + 140 lys1_tRNA + 200 met1_tRNA + 33900 mg2 + 260 phe1_tRNA + 13520 Phosphate + 180 pro1_tRNA + 20 pro2_tRNA + 40 proL_tRNA + 60 proM_tRNA + rib_70_elo2_b4230_20_cplx + 20 ser1_tRNA + 20 ser2_tRNA + 120 ser3_tRNA + 20 serT_tRNA + 160 serV_tRNA + 120 thr1_tRNA + 60 thr2_tRNA + 200 thr3_tRNA + 20 thrU_tRNA + 120 trpT_tRNA + 20 tyr1_tRNA + 500 val1_tRNA + 140 val2_tRNA + 80 val3_tRNA. tl_elo_b4230_20_rib2, no gene assigned.
- 6270 EF-G.GTP + 380 EF-Tu.GTP.ala1-tRNA + 171 EF-Tu.GTP.ala2-tRNA + 171 EF-Tu.GTP.arg1-tRNA + 38 EF-Tu.GTP.argU-tRNA + 190 EF-Tu.GTP.asn1-tRNA + 133 EF-Tu.GTP.asp1-tRNA + 57 EF-Tu.GTP.cysT-tRNA + 152 EF-Tu.GTP.gln1-tRNA + 19 EF-Tu.GTP.gln2-tRNA + 76 EF-Tu.GTP.glu1-tRNA + 532 EF-Tu.GTP.gly1-tRNA + 114 EF-Tu.GTP.glyT-tRNA + 133 EF-Tu.GTP.glyU-tRNA + 38 EF-Tu.GTP.hisR-tRNA + 627 EF-Tu.GTP.ile1-tRNA + 95 EF-Tu.GTP.ile2-tRNA + 361 EF-Tu.GTP.leu1-tRNA + 133 EF-Tu.GTP.leu2-tRNA + 266 EF-Tu.GTP.leuU-tRNA + 19 EF-Tu.GTP.leuW-tRNA + 76 EF-Tu.GTP.leuZ-tRNA + 95 EF-Tu.GTP.lys1-tRNA + 171 EF-Tu.GTP.met1-tRNA + 399 EF-Tu.GTP.phe1-tRNA + 76 EF-Tu.GTP.pro1-tRNA + 19 EF-Tu.GTP.pro2-tRNA + 38 EF-Tu.GTP.proL-tRNA + 38 EF-Tu.GTP.proM-tRNA + 95 EF-Tu.GTP.ser1-tRNA + 133 EF-Tu.GTP.ser3-tRNA + 57 EF-Tu.GTP.serT-tRNA + 133 EF-Tu.GTP.serV-tRNA + 152 EF-Tu.GTP.thr1-tRNA + 76 EF-Tu.GTP.thr2-tRNA + 190 EF-Tu.GTP.thr3-tRNA + 38 EF-Tu.GTP.thrU-tRNA + 76 EF-Tu.GTP.trpT-tRNA + 171 EF-Tu.GTP.tyr1-tRNA + 361 EF-Tu.GTP.val1-tRNA + 95 EF-Tu.GTP.val2-tRNA + 76 EF-Tu.GTP.val3-tRNA + 31350 mg2 + rib_ini_b4231_19 -> rib_70_elo1_b4231_19_cplx. tl_elo_b4231_19_rib1, no gene assigned.
- 6251 H2O + rib_70_elo1_b4231_19_cplx -> 6251 EF-G.GDP + 6251 EF-Tu.GDP + 380 ala1_tRNA + 171 ala2_tRNA + 171 arg1_tRNA + 38 argU_tRNA + 190 asn1_tRNA + 133 asp1_tRNA + 57 cysT_tRNA + 19 fmet_tRNA + 152 gln1_tRNA + 76 glu1_tRNA + 532 gly1_tRNA + 114 glyT_tRNA + 133 glyU_tRNA + 12502 H+ + 38 hisR_tRNA + 627 ile1_tRNA + 95 ile2_tRNA + 361 leu1_tRNA + 133 leu2_tRNA + 266 leuU_tRNA + 19 leuW_tRNA + 76 leuZ_tRNA + 95 lys1_tRNA + 171 met1_tRNA + 31350 mg2 + 399 phe1_tRNA + 12502 Phosphate + 76 pro1_tRNA + 19 pro2_tRNA + 38 proL_tRNA + 38 proM_tRNA + rib_70_elo2_b4231_19_cplx + 95 ser1_tRNA + 133 ser3_tRNA + 57 serT_tRNA + 133 serV_tRNA + 152 thr1_tRNA + 76 thr2_tRNA + 190 thr3_tRNA + 38 thrU_tRNA + 76 trpT_tRNA + 171 tyr1_tRNA + 361 val1_tRNA + 95 val2_tRNA + 76 val3_tRNA. tl_elo_b4231_19_rib2, no gene assigned.
- 330 EF-G.GTP + 20 EF-Tu.GTP.ala1-tRNA + 9 EF-Tu.GTP.ala2-tRNA + 9 EF-Tu.GTP.arg1-tRNA + 2 EF-Tu.GTP.argU-tRNA + 10 EF-Tu.GTP.asn1-tRNA + 7 EF-Tu.GTP.asp1-tRNA + 3 EF-Tu.GTP.cysT-tRNA + 8 EF-Tu.GTP.gln1-tRNA + EF-Tu.GTP.gln2-tRNA + 4 EF-Tu.GTP.glu1-tRNA + 28 EF-Tu.GTP.gly1-tRNA + 6 EF-Tu.GTP.glyT-tRNA + 7 EF-Tu.GTP.glyU-tRNA + 2 EF-Tu.GTP.hisR-tRNA + 33 EF-Tu.GTP.ile1-tRNA + 5 EF-Tu.GTP.ile2-tRNA + 19 EF-Tu.GTP.leu1-tRNA + 7 EF-Tu.GTP.leu2-tRNA + 14 EF-Tu.GTP.leuU-tRNA + EF-Tu.GTP.leuW-tRNA + 4 EF-Tu.GTP.leuZ-tRNA + 5 EF-Tu.GTP.lys1-tRNA + 9 EF-Tu.GTP.met1-tRNA + 21 EF-Tu.GTP.phe1-tRNA + 4 EF-Tu.GTP.pro1-tRNA + EF-Tu.GTP.pro2-tRNA + 2 EF-Tu.GTP.proL-tRNA + 2 EF-Tu.GTP.proM-tRNA + 5 EF-Tu.GTP.ser1-tRNA + 7 EF-Tu.GTP.ser3-tRNA + 3 EF-Tu.GTP.serT-tRNA + 7 EF-Tu.GTP.serV-tRNA + 8 EF-Tu.GTP.thr1-tRNA + 4 EF-Tu.GTP.thr2-tRNA + 10 EF-Tu.GTP.thr3-tRNA + 2 EF-Tu.GTP.thrU-tRNA + 4 EF-Tu.GTP.trpT-tRNA + 9 EF-Tu.GTP.tyr1-tRNA + 19 EF-Tu.GTP.val1-tRNA + 5 EF-Tu.GTP.val2-tRNA + 4 EF-Tu.GTP.val3-tRNA + 1650 mg2 + rib_ini_b4231_1 -> rib_70_elo1_b4231_1_cplx. tl_elo_b4231_1_rib1, no gene assigned.
- 329 H2O + rib_70_elo1_b4231_1_cplx -> 329 EF-G.GDP + 329 EF-Tu.GDP + 20 ala1_tRNA + 9 ala2_tRNA + 9 arg1_tRNA + 2 argU_tRNA + 10 asn1_tRNA + 7 asp1_tRNA + 3 cysT_tRNA + fmet_tRNA + 8 gln1_tRNA + 4 glu1_tRNA + 28 gly1_tRNA + 6 glyT_tRNA + 7 glyU_tRNA + 658 H+ + 2 hisR_tRNA + 33 ile1_tRNA + 5 ile2_tRNA + 19 leu1_tRNA + 7 leu2_tRNA + 14 leuU_tRNA + leuW_tRNA + 4 leuZ_tRNA + 5 lys1_tRNA + 9 met1_tRNA + 1650 mg2 + 21 phe1_tRNA + 658 Phosphate + 4 pro1_tRNA + pro2_tRNA + 2 proL_tRNA + 2 proM_tRNA + rib_70_elo2_b4231_1_cplx + 5 ser1_tRNA + 7 ser3_tRNA + 3 serT_tRNA + 7 serV_tRNA + 8 thr1_tRNA + 4 thr2_tRNA + 10 thr3_tRNA + 2 thrU_tRNA + 4 trpT_tRNA + 9 tyr1_tRNA + 19 val1_tRNA + 5 val2_tRNA + 4 val3_tRNA. tl_elo_b4231_1_rib2, no gene assigned.
- 2970 EF-G.GTP + 180 EF-Tu.GTP.ala1-tRNA + 81 EF-Tu.GTP.ala2-tRNA + 81 EF-Tu.GTP.arg1-tRNA + 18 EF-Tu.GTP.argU-tRNA + 90 EF-Tu.GTP.asn1-tRNA + 63 EF-Tu.GTP.asp1-tRNA + 27 EF-Tu.GTP.cysT-tRNA + 72 EF-Tu.GTP.gln1-tRNA + 9 EF-Tu.GTP.gln2-tRNA + 36 EF-Tu.GTP.glu1-tRNA + 252 EF-Tu.GTP.gly1-tRNA + 54 EF-Tu.GTP.glyT-tRNA + 63 EF-Tu.GTP.glyU-tRNA + 18 EF-Tu.GTP.hisR-tRNA + 297 EF-Tu.GTP.ile1-tRNA + 45 EF-Tu.GTP.ile2-tRNA + 171 EF-Tu.GTP.leu1-tRNA + 63 EF-Tu.GTP.leu2-tRNA + 126 EF-Tu.GTP.leuU-tRNA + 9 EF-Tu.GTP.leuW-tRNA + 36 EF-Tu.GTP.leuZ-tRNA + 45 EF-Tu.GTP.lys1-tRNA + 81 EF-Tu.GTP.met1-tRNA + 189 EF-Tu.GTP.phe1-tRNA + 36 EF-Tu.GTP.pro1-tRNA + 9 EF-Tu.GTP.pro2-tRNA + 18 EF-Tu.GTP.proL-tRNA + 18 EF-Tu.GTP.proM-tRNA + 45 EF-Tu.GTP.ser1-tRNA + 63 EF-Tu.GTP.ser3-tRNA + 27 EF-Tu.GTP.serT-tRNA + 63 EF-Tu.GTP.serV-tRNA + 72 EF-Tu.GTP.thr1-tRNA + 36 EF-Tu.GTP.thr2-tRNA + 90 EF-Tu.GTP.thr3-tRNA + 18 EF-Tu.GTP.thrU-tRNA + 36 EF-Tu.GTP.trpT-tRNA + 81 EF-Tu.GTP.tyr1-tRNA + 171 EF-Tu.GTP.val1-tRNA + 45 EF-Tu.GTP.val2-tRNA + 36 EF-Tu.GTP.val3-tRNA + 14850 mg2 + rib_ini_b4231_9 -> rib_70_elo1_b4231_9_cplx. tl_elo_b4231_9_rib1, no gene assigned.
- 2961 H2O + rib_70_elo1_b4231_9_cplx -> 2961 EF-G.GDP + 2961 EF-Tu.GDP + 180 ala1_tRNA + 81 ala2_tRNA + 81 arg1_tRNA + 18 argU_tRNA + 90 asn1_tRNA + 63 asp1_tRNA + 27 cysT_tRNA + 9 fmet_tRNA + 72 gln1_tRNA + 36 glu1_tRNA + 252 gly1_tRNA + 54 glyT_tRNA + 63 glyU_tRNA + 5922 H+ + 18 hisR_tRNA + 297 ile1_tRNA + 45 ile2_tRNA + 171 leu1_tRNA + 63 leu2_tRNA + 126 leuU_tRNA + 9 leuW_tRNA + 36 leuZ_tRNA + 45 lys1_tRNA + 81 met1_tRNA + 14850 mg2 + 189 phe1_tRNA + 5922 Phosphate + 36 pro1_tRNA + 9 pro2_tRNA + 18 proL_tRNA + 18 proM_tRNA + rib_70_elo2_b4231_9_cplx + 45 ser1_tRNA + 63 ser3_tRNA + 27 serT_tRNA + 63 serV_tRNA + 72 thr1_tRNA + 36 thr2_tRNA + 90 thr3_tRNA + 18 thrU_tRNA + 36 trpT_tRNA + 81 tyr1_tRNA + 171 val1_tRNA + 45 val2_tRNA + 36 val3_tRNA. tl_elo_b4231_9_rib2, no gene assigned.
- 6289 EF-G.GTP + 342 EF-Tu.GTP.ala1-tRNA + 114 EF-Tu.GTP.ala2-tRNA + 266 EF-Tu.GTP.arg1-tRNA + 19 EF-Tu.GTP.argX-tRNA + 247 EF-Tu.GTP.asn1-tRNA + 342 EF-Tu.GTP.asp1-tRNA + 114 EF-Tu.GTP.cysT-tRNA + 171 EF-Tu.GTP.gln1-tRNA + 19 EF-Tu.GTP.gln2-tRNA + 513 EF-Tu.GTP.glu1-tRNA + 475 EF-Tu.GTP.gly1-tRNA + 57 EF-Tu.GTP.glyT-tRNA + 19 EF-Tu.GTP.glyU-tRNA + 171 EF-Tu.GTP.hisR-tRNA + 380 EF-Tu.GTP.ile1-tRNA + 19 EF-Tu.GTP.ile2-tRNA + 342 EF-Tu.GTP.leu1-tRNA + 57 EF-Tu.GTP.leu2-tRNA + 95 EF-Tu.GTP.leuU-tRNA + 19 EF-Tu.GTP.leuZ-tRNA + 418 EF-Tu.GTP.lys1-tRNA + 95 EF-Tu.GTP.met1-tRNA + 323 EF-Tu.GTP.phe1-tRNA + 133 EF-Tu.GTP.pro1-tRNA + 76 EF-Tu.GTP.pro2-tRNA + 19 EF-Tu.GTP.proL-tRNA + 19 EF-Tu.GTP.proM-tRNA + 95 EF-Tu.GTP.ser1-tRNA + 76 EF-Tu.GTP.ser2-tRNA + 57 EF-Tu.GTP.ser3-tRNA + 57 EF-Tu.GTP.serT-tRNA + 76 EF-Tu.GTP.serV-tRNA + 190 EF-Tu.GTP.thr1-tRNA + 38 EF-Tu.GTP.thr2-tRNA + 76 EF-Tu.GTP.thr3-tRNA + 266 EF-Tu.GTP.tyr1-tRNA + 133 EF-Tu.GTP.val1-tRNA + 152 EF-Tu.GTP.val2-tRNA + 209 EF-Tu.GTP.val3-tRNA + 31445 mg2 + rib_ini_b4232_19 -> rib_70_elo1_b4232_19_cplx. tl_elo_b4232_19_rib1, no gene assigned.
- 6270 H2O + rib_70_elo1_b4232_19_cplx -> 6270 EF-G.GDP + 6270 EF-Tu.GDP + 323 ala1_tRNA + 114 ala2_tRNA + 266 arg1_tRNA + 19 argX_tRNA + 247 asn1_tRNA + 342 asp1_tRNA + 114 cysT_tRNA + 19 fmet_tRNA + 171 gln1_tRNA + 19 gln2_tRNA + 513 glu1_tRNA + 475 gly1_tRNA + 57 glyT_tRNA + 19 glyU_tRNA + 12540 H+ + 171 hisR_tRNA + 380 ile1_tRNA + 19 ile2_tRNA + 342 leu1_tRNA + 57 leu2_tRNA + 95 leuU_tRNA + 19 leuZ_tRNA + 418 lys1_tRNA + 95 met1_tRNA + 31445 mg2 + 323 phe1_tRNA + 12540 Phosphate + 133 pro1_tRNA + 76 pro2_tRNA + 19 proL_tRNA + 19 proM_tRNA + rib_70_elo2_b4232_19_cplx + 95 ser1_tRNA + 76 ser2_tRNA + 57 ser3_tRNA + 57 serT_tRNA + 76 serV_tRNA + 190 thr1_tRNA + 38 thr2_tRNA + 76 thr3_tRNA + 266 tyr1_tRNA + 133 val1_tRNA + 152 val2_tRNA + 209 val3_tRNA. tl_elo_b4232_19_rib2, no gene assigned.
- 331 EF-G.GTP + 18 EF-Tu.GTP.ala1-tRNA + 6 EF-Tu.GTP.ala2-tRNA + 14 EF-Tu.GTP.arg1-tRNA + EF-Tu.GTP.argX-tRNA + 13 EF-Tu.GTP.asn1-tRNA + 18 EF-Tu.GTP.asp1-tRNA + 6 EF-Tu.GTP.cysT-tRNA + 9 EF-Tu.GTP.gln1-tRNA + EF-Tu.GTP.gln2-tRNA + 27 EF-Tu.GTP.glu1-tRNA + 25 EF-Tu.GTP.gly1-tRNA + 3 EF-Tu.GTP.glyT-tRNA + EF-Tu.GTP.glyU-tRNA + 9 EF-Tu.GTP.hisR-tRNA + 20 EF-Tu.GTP.ile1-tRNA + EF-Tu.GTP.ile2-tRNA + 18 EF-Tu.GTP.leu1-tRNA + 3 EF-Tu.GTP.leu2-tRNA + 5 EF-Tu.GTP.leuU-tRNA + EF-Tu.GTP.leuZ-tRNA + 22 EF-Tu.GTP.lys1-tRNA + 5 EF-Tu.GTP.met1-tRNA + 17 EF-Tu.GTP.phe1-tRNA + 7 EF-Tu.GTP.pro1-tRNA + 4 EF-Tu.GTP.pro2-tRNA + EF-Tu.GTP.proL-tRNA + EF-Tu.GTP.proM-tRNA + 5 EF-Tu.GTP.ser1-tRNA + 4 EF-Tu.GTP.ser2-tRNA + 3 EF-Tu.GTP.ser3-tRNA + 3 EF-Tu.GTP.serT-tRNA + 4 EF-Tu.GTP.serV-tRNA + 10 EF-Tu.GTP.thr1-tRNA + 2 EF-Tu.GTP.thr2-tRNA + 4 EF-Tu.GTP.thr3-tRNA + 14 EF-Tu.GTP.tyr1-tRNA + 7 EF-Tu.GTP.val1-tRNA + 8 EF-Tu.GTP.val2-tRNA + 11 EF-Tu.GTP.val3-tRNA + 1655 mg2 + rib_ini_b4232_1 -> rib_70_elo1_b4232_1_cplx. tl_elo_b4232_1_rib1, no gene assigned.
- 330 H2O + rib_70_elo1_b4232_1_cplx -> 330 EF-G.GDP + 330 EF-Tu.GDP + 17 ala1_tRNA + 6 ala2_tRNA + 14 arg1_tRNA + argX_tRNA + 13 asn1_tRNA + 18 asp1_tRNA + 6 cysT_tRNA + fmet_tRNA + 9 gln1_tRNA + gln2_tRNA + 27 glu1_tRNA + 25 gly1_tRNA + 3 glyT_tRNA + glyU_tRNA + 660 H+ + 9 hisR_tRNA + 20 ile1_tRNA + ile2_tRNA + 18 leu1_tRNA + 3 leu2_tRNA + 5 leuU_tRNA + leuZ_tRNA + 22 lys1_tRNA + 5 met1_tRNA + 1655 mg2 + 17 phe1_tRNA + 660 Phosphate + 7 pro1_tRNA + 4 pro2_tRNA + proL_tRNA + proM_tRNA + rib_70_elo2_b4232_1_cplx + 5 ser1_tRNA + 4 ser2_tRNA + 3 ser3_tRNA + 3 serT_tRNA + 4 serV_tRNA + 10 thr1_tRNA + 2 thr2_tRNA + 4 thr3_tRNA + 14 tyr1_tRNA + 7 val1_tRNA + 8 val2_tRNA + 11 val3_tRNA. tl_elo_b4232_1_rib2, no gene assigned.
- 2979 EF-G.GTP + 162 EF-Tu.GTP.ala1-tRNA + 54 EF-Tu.GTP.ala2-tRNA + 126 EF-Tu.GTP.arg1-tRNA + 9 EF-Tu.GTP.argX-tRNA + 117 EF-Tu.GTP.asn1-tRNA + 162 EF-Tu.GTP.asp1-tRNA + 54 EF-Tu.GTP.cysT-tRNA + 81 EF-Tu.GTP.gln1-tRNA + 9 EF-Tu.GTP.gln2-tRNA + 243 EF-Tu.GTP.glu1-tRNA + 225 EF-Tu.GTP.gly1-tRNA + 27 EF-Tu.GTP.glyT-tRNA + 9 EF-Tu.GTP.glyU-tRNA + 81 EF-Tu.GTP.hisR-tRNA + 180 EF-Tu.GTP.ile1-tRNA + 9 EF-Tu.GTP.ile2-tRNA + 162 EF-Tu.GTP.leu1-tRNA + 27 EF-Tu.GTP.leu2-tRNA + 45 EF-Tu.GTP.leuU-tRNA + 9 EF-Tu.GTP.leuZ-tRNA + 198 EF-Tu.GTP.lys1-tRNA + 45 EF-Tu.GTP.met1-tRNA + 153 EF-Tu.GTP.phe1-tRNA + 63 EF-Tu.GTP.pro1-tRNA + 36 EF-Tu.GTP.pro2-tRNA + 9 EF-Tu.GTP.proL-tRNA + 9 EF-Tu.GTP.proM-tRNA + 45 EF-Tu.GTP.ser1-tRNA + 36 EF-Tu.GTP.ser2-tRNA + 27 EF-Tu.GTP.ser3-tRNA + 27 EF-Tu.GTP.serT-tRNA + 36 EF-Tu.GTP.serV-tRNA + 90 EF-Tu.GTP.thr1-tRNA + 18 EF-Tu.GTP.thr2-tRNA + 36 EF-Tu.GTP.thr3-tRNA + 126 EF-Tu.GTP.tyr1-tRNA + 63 EF-Tu.GTP.val1-tRNA + 72 EF-Tu.GTP.val2-tRNA + 99 EF-Tu.GTP.val3-tRNA + 14895 mg2 + rib_ini_b4232_9 -> rib_70_elo1_b4232_9_cplx. tl_elo_b4232_9_rib1, no gene assigned.
- 2970 H2O + rib_70_elo1_b4232_9_cplx -> 2970 EF-G.GDP + 2970 EF-Tu.GDP + 153 ala1_tRNA + 54 ala2_tRNA + 126 arg1_tRNA + 9 argX_tRNA + 117 asn1_tRNA + 162 asp1_tRNA + 54 cysT_tRNA + 9 fmet_tRNA + 81 gln1_tRNA + 9 gln2_tRNA + 243 glu1_tRNA + 225 gly1_tRNA + 27 glyT_tRNA + 9 glyU_tRNA + 5940 H+ + 81 hisR_tRNA + 180 ile1_tRNA + 9 ile2_tRNA + 162 leu1_tRNA + 27 leu2_tRNA + 45 leuU_tRNA + 9 leuZ_tRNA + 198 lys1_tRNA + 45 met1_tRNA + 14895 mg2 + 153 phe1_tRNA + 5940 Phosphate + 63 pro1_tRNA + 36 pro2_tRNA + 9 proL_tRNA + 9 proM_tRNA + rib_70_elo2_b4232_9_cplx + 45 ser1_tRNA + 36 ser2_tRNA + 27 ser3_tRNA + 27 serT_tRNA + 36 serV_tRNA + 90 thr1_tRNA + 18 thr2_tRNA + 36 thr3_tRNA + 126 tyr1_tRNA + 63 val1_tRNA + 72 val2_tRNA + 99 val3_tRNA. tl_elo_b4232_9_rib2, no gene assigned.
- 5928 EF-G.GTP + 481 EF-Tu.GTP.ala1-tRNA + 156 EF-Tu.GTP.ala2-tRNA + 234 EF-Tu.GTP.arg1-tRNA + 208 EF-Tu.GTP.asn1-tRNA + 351 EF-Tu.GTP.asp1-tRNA + 104 EF-Tu.GTP.cysT-tRNA + 234 EF-Tu.GTP.gln1-tRNA + 26 EF-Tu.GTP.gln2-tRNA + 364 EF-Tu.GTP.glu1-tRNA + 468 EF-Tu.GTP.gly1-tRNA + 39 EF-Tu.GTP.glyT-tRNA + 78 EF-Tu.GTP.glyU-tRNA + 247 EF-Tu.GTP.hisR-tRNA + 351 EF-Tu.GTP.ile1-tRNA + 429 EF-Tu.GTP.leu1-tRNA + 26 EF-Tu.GTP.leu2-tRNA + 52 EF-Tu.GTP.leuU-tRNA + 52 EF-Tu.GTP.leuZ-tRNA + 260 EF-Tu.GTP.lys1-tRNA + 182 EF-Tu.GTP.met1-tRNA + 208 EF-Tu.GTP.phe1-tRNA + 195 EF-Tu.GTP.pro1-tRNA + 52 EF-Tu.GTP.pro2-tRNA + 13 EF-Tu.GTP.proM-tRNA + 13 EF-Tu.GTP.ser1-tRNA + 13 EF-Tu.GTP.ser2-tRNA + 65 EF-Tu.GTP.ser3-tRNA + 26 EF-Tu.GTP.serT-tRNA + 78 EF-Tu.GTP.serV-tRNA + 143 EF-Tu.GTP.thr1-tRNA + 91 EF-Tu.GTP.thr3-tRNA + 26 EF-Tu.GTP.thrU-tRNA + 130 EF-Tu.GTP.trpT-tRNA + 91 EF-Tu.GTP.tyr1-tRNA + 299 EF-Tu.GTP.val1-tRNA + 26 EF-Tu.GTP.val2-tRNA + 117 EF-Tu.GTP.val3-tRNA + 29640 mg2 + rib_ini_b4233_13 -> rib_70_elo1_b4233_13_cplx. tl_elo_b4233_13_rib1, no gene assigned.
- 5915 H2O + rib_70_elo1_b4233_13_cplx -> 5915 EF-G.GDP + 5915 EF-Tu.GDP + 481 ala1_tRNA + 156 ala2_tRNA + 234 arg1_tRNA + 208 asn1_tRNA + 351 asp1_tRNA + 104 cysT_tRNA + 13 fmet_tRNA + 221 gln1_tRNA + 26 gln2_tRNA + 364 glu1_tRNA + 468 gly1_tRNA + 39 glyT_tRNA + 78 glyU_tRNA + 11830 H+ + 247 hisR_tRNA + 351 ile1_tRNA + 429 leu1_tRNA + 26 leu2_tRNA + 52 leuU_tRNA + 52 leuZ_tRNA + 260 lys1_tRNA + 182 met1_tRNA + 29640 mg2 + 208 phe1_tRNA + 11830 Phosphate + 195 pro1_tRNA + 52 pro2_tRNA + 13 proM_tRNA + rib_70_elo2_b4233_13_cplx + 13 ser1_tRNA + 13 ser2_tRNA + 65 ser3_tRNA + 26 serT_tRNA + 78 serV_tRNA + 143 thr1_tRNA + 91 thr3_tRNA + 26 thrU_tRNA + 130 trpT_tRNA + 91 tyr1_tRNA + 299 val1_tRNA + 26 val2_tRNA + 117 val3_tRNA. tl_elo_b4233_13_rib2, no gene assigned.
- 456 EF-G.GTP + 37 EF-Tu.GTP.ala1-tRNA + 12 EF-Tu.GTP.ala2-tRNA + 18 EF-Tu.GTP.arg1-tRNA + 16 EF-Tu.GTP.asn1-tRNA + 27 EF-Tu.GTP.asp1-tRNA + 8 EF-Tu.GTP.cysT-tRNA + 18 EF-Tu.GTP.gln1-tRNA + 2 EF-Tu.GTP.gln2-tRNA + 28 EF-Tu.GTP.glu1-tRNA + 36 EF-Tu.GTP.gly1-tRNA + 3 EF-Tu.GTP.glyT-tRNA + 6 EF-Tu.GTP.glyU-tRNA + 19 EF-Tu.GTP.hisR-tRNA + 27 EF-Tu.GTP.ile1-tRNA + 33 EF-Tu.GTP.leu1-tRNA + 2 EF-Tu.GTP.leu2-tRNA + 4 EF-Tu.GTP.leuU-tRNA + 4 EF-Tu.GTP.leuZ-tRNA + 20 EF-Tu.GTP.lys1-tRNA + 14 EF-Tu.GTP.met1-tRNA + 16 EF-Tu.GTP.phe1-tRNA + 15 EF-Tu.GTP.pro1-tRNA + 4 EF-Tu.GTP.pro2-tRNA + EF-Tu.GTP.proM-tRNA + EF-Tu.GTP.ser1-tRNA + EF-Tu.GTP.ser2-tRNA + 5 EF-Tu.GTP.ser3-tRNA + 2 EF-Tu.GTP.serT-tRNA + 6 EF-Tu.GTP.serV-tRNA + 11 EF-Tu.GTP.thr1-tRNA + 7 EF-Tu.GTP.thr3-tRNA + 2 EF-Tu.GTP.thrU-tRNA + 10 EF-Tu.GTP.trpT-tRNA + 7 EF-Tu.GTP.tyr1-tRNA + 23 EF-Tu.GTP.val1-tRNA + 2 EF-Tu.GTP.val2-tRNA + 9 EF-Tu.GTP.val3-tRNA + 2280 mg2 + rib_ini_b4233_1 -> rib_70_elo1_b4233_1_cplx. tl_elo_b4233_1_rib1, no gene assigned.
- 455 H2O + rib_70_elo1_b4233_1_cplx -> 455 EF-G.GDP + 455 EF-Tu.GDP + 37 ala1_tRNA + 12 ala2_tRNA + 18 arg1_tRNA + 16 asn1_tRNA + 27 asp1_tRNA + 8 cysT_tRNA + fmet_tRNA + 17 gln1_tRNA + 2 gln2_tRNA + 28 glu1_tRNA + 36 gly1_tRNA + 3 glyT_tRNA + 6 glyU_tRNA + 910 H+ + 19 hisR_tRNA + 27 ile1_tRNA + 33 leu1_tRNA + 2 leu2_tRNA + 4 leuU_tRNA + 4 leuZ_tRNA + 20 lys1_tRNA + 14 met1_tRNA + 2280 mg2 + 16 phe1_tRNA + 910 Phosphate + 15 pro1_tRNA + 4 pro2_tRNA + proM_tRNA + rib_70_elo2_b4233_1_cplx + ser1_tRNA + ser2_tRNA + 5 ser3_tRNA + 2 serT_tRNA + 6 serV_tRNA + 11 thr1_tRNA + 7 thr3_tRNA + 2 thrU_tRNA + 10 trpT_tRNA + 7 tyr1_tRNA + 23 val1_tRNA + 2 val2_tRNA + 9 val3_tRNA. tl_elo_b4233_1_rib2, no gene assigned.
- 11856 EF-G.GTP + 962 EF-Tu.GTP.ala1-tRNA + 312 EF-Tu.GTP.ala2-tRNA + 468 EF-Tu.GTP.arg1-tRNA + 416 EF-Tu.GTP.asn1-tRNA + 702 EF-Tu.GTP.asp1-tRNA + 208 EF-Tu.GTP.cysT-tRNA + 468 EF-Tu.GTP.gln1-tRNA + 52 EF-Tu.GTP.gln2-tRNA + 728 EF-Tu.GTP.glu1-tRNA + 936 EF-Tu.GTP.gly1-tRNA + 78 EF-Tu.GTP.glyT-tRNA + 156 EF-Tu.GTP.glyU-tRNA + 494 EF-Tu.GTP.hisR-tRNA + 702 EF-Tu.GTP.ile1-tRNA + 858 EF-Tu.GTP.leu1-tRNA + 52 EF-Tu.GTP.leu2-tRNA + 104 EF-Tu.GTP.leuU-tRNA + 104 EF-Tu.GTP.leuZ-tRNA + 520 EF-Tu.GTP.lys1-tRNA + 364 EF-Tu.GTP.met1-tRNA + 416 EF-Tu.GTP.phe1-tRNA + 390 EF-Tu.GTP.pro1-tRNA + 104 EF-Tu.GTP.pro2-tRNA + 26 EF-Tu.GTP.proM-tRNA + 26 EF-Tu.GTP.ser1-tRNA + 26 EF-Tu.GTP.ser2-tRNA + 130 EF-Tu.GTP.ser3-tRNA + 52 EF-Tu.GTP.serT-tRNA + 156 EF-Tu.GTP.serV-tRNA + 286 EF-Tu.GTP.thr1-tRNA + 182 EF-Tu.GTP.thr3-tRNA + 52 EF-Tu.GTP.thrU-tRNA + 260 EF-Tu.GTP.trpT-tRNA + 182 EF-Tu.GTP.tyr1-tRNA + 598 EF-Tu.GTP.val1-tRNA + 52 EF-Tu.GTP.val2-tRNA + 234 EF-Tu.GTP.val3-tRNA + 59280 mg2 + rib_ini_b4233_26 -> rib_70_elo1_b4233_26_cplx. tl_elo_b4233_26_rib1, no gene assigned.
- 11830 H2O + rib_70_elo1_b4233_26_cplx -> 11830 EF-G.GDP + 11830 EF-Tu.GDP + 962 ala1_tRNA + 312 ala2_tRNA + 468 arg1_tRNA + 416 asn1_tRNA + 702 asp1_tRNA + 208 cysT_tRNA + 26 fmet_tRNA + 442 gln1_tRNA + 52 gln2_tRNA + 728 glu1_tRNA + 936 gly1_tRNA + 78 glyT_tRNA + 156 glyU_tRNA + 23660 H+ + 494 hisR_tRNA + 702 ile1_tRNA + 858 leu1_tRNA + 52 leu2_tRNA + 104 leuU_tRNA + 104 leuZ_tRNA + 520 lys1_tRNA + 364 met1_tRNA + 59280 mg2 + 416 phe1_tRNA + 23660 Phosphate + 390 pro1_tRNA + 104 pro2_tRNA + 26 proM_tRNA + rib_70_elo2_b4233_26_cplx + 26 ser1_tRNA + 26 ser2_tRNA + 130 ser3_tRNA + 52 serT_tRNA + 156 serV_tRNA + 286 thr1_tRNA + 182 thr3_tRNA + 52 thrU_tRNA + 260 trpT_tRNA + 182 tyr1_tRNA + 598 val1_tRNA + 52 val2_tRNA + 234 val3_tRNA. tl_elo_b4233_26_rib2, no gene assigned.
- 153 EF-G.GTP + 3 EF-Tu.GTP.ala1-tRNA + EF-Tu.GTP.ala2-tRNA + 7 EF-Tu.GTP.arg1-tRNA + EF-Tu.GTP.argX-tRNA + 10 EF-Tu.GTP.asn1-tRNA + 12 EF-Tu.GTP.asp1-tRNA + 5 EF-Tu.GTP.cysT-tRNA + 7 EF-Tu.GTP.gln1-tRNA + 3 EF-Tu.GTP.gln2-tRNA + 4 EF-Tu.GTP.glu1-tRNA + 11 EF-Tu.GTP.gly1-tRNA + EF-Tu.GTP.glyU-tRNA + 5 EF-Tu.GTP.hisR-tRNA + 10 EF-Tu.GTP.ile1-tRNA + 7 EF-Tu.GTP.leu1-tRNA + 2 EF-Tu.GTP.leu2-tRNA + 3 EF-Tu.GTP.leuU-tRNA + EF-Tu.GTP.leuZ-tRNA + 8 EF-Tu.GTP.lys1-tRNA + 2 EF-Tu.GTP.met1-tRNA + 3 EF-Tu.GTP.phe1-tRNA + 4 EF-Tu.GTP.pro1-tRNA + 2 EF-Tu.GTP.pro2-tRNA + 2 EF-Tu.GTP.proL-tRNA + EF-Tu.GTP.proM-tRNA + 5 EF-Tu.GTP.ser1-tRNA + 3 EF-Tu.GTP.serV-tRNA + 2 EF-Tu.GTP.thr1-tRNA + 2 EF-Tu.GTP.thr2-tRNA + 2 EF-Tu.GTP.thrU-tRNA + 4 EF-Tu.GTP.trpT-tRNA + 5 EF-Tu.GTP.tyr1-tRNA + 8 EF-Tu.GTP.val1-tRNA + 4 EF-Tu.GTP.val2-tRNA + 3 EF-Tu.GTP.val3-tRNA + 765 mg2 + rib_ini_b4237_1 -> rib_70_elo1_b4237_1_cplx. tl_elo_b4237_1_rib1, no gene assigned.
- 152 H2O + rib_70_elo1_b4237_1_cplx -> 152 EF-G.GDP + 152 EF-Tu.GDP + 3 ala1_tRNA + ala2_tRNA + 6 arg1_tRNA + argX_tRNA + 10 asn1_tRNA + 12 asp1_tRNA + 5 cysT_tRNA + fmet_tRNA + 7 gln1_tRNA + 3 gln2_tRNA + 4 glu1_tRNA + 11 gly1_tRNA + glyU_tRNA + 304 H+ + 5 hisR_tRNA + 10 ile1_tRNA + 7 leu1_tRNA + 2 leu2_tRNA + 3 leuU_tRNA + leuZ_tRNA + 8 lys1_tRNA + 2 met1_tRNA + 765 mg2 + 3 phe1_tRNA + 304 Phosphate + 4 pro1_tRNA + 2 pro2_tRNA + 2 proL_tRNA + proM_tRNA + rib_70_elo2_b4237_1_cplx + 5 ser1_tRNA + 3 serV_tRNA + 2 thr1_tRNA + 2 thr2_tRNA + 2 thrU_tRNA + 4 trpT_tRNA + 5 tyr1_tRNA + 8 val1_tRNA + 4 val2_tRNA + 3 val3_tRNA. tl_elo_b4237_1_rib2, no gene assigned.
- 612 EF-G.GTP + 12 EF-Tu.GTP.ala1-tRNA + 4 EF-Tu.GTP.ala2-tRNA + 28 EF-Tu.GTP.arg1-tRNA + 4 EF-Tu.GTP.argX-tRNA + 40 EF-Tu.GTP.asn1-tRNA + 48 EF-Tu.GTP.asp1-tRNA + 20 EF-Tu.GTP.cysT-tRNA + 28 EF-Tu.GTP.gln1-tRNA + 12 EF-Tu.GTP.gln2-tRNA + 16 EF-Tu.GTP.glu1-tRNA + 44 EF-Tu.GTP.gly1-tRNA + 4 EF-Tu.GTP.glyU-tRNA + 20 EF-Tu.GTP.hisR-tRNA + 40 EF-Tu.GTP.ile1-tRNA + 28 EF-Tu.GTP.leu1-tRNA + 8 EF-Tu.GTP.leu2-tRNA + 12 EF-Tu.GTP.leuU-tRNA + 4 EF-Tu.GTP.leuZ-tRNA + 32 EF-Tu.GTP.lys1-tRNA + 8 EF-Tu.GTP.met1-tRNA + 12 EF-Tu.GTP.phe1-tRNA + 16 EF-Tu.GTP.pro1-tRNA + 8 EF-Tu.GTP.pro2-tRNA + 8 EF-Tu.GTP.proL-tRNA + 4 EF-Tu.GTP.proM-tRNA + 20 EF-Tu.GTP.ser1-tRNA + 12 EF-Tu.GTP.serV-tRNA + 8 EF-Tu.GTP.thr1-tRNA + 8 EF-Tu.GTP.thr2-tRNA + 8 EF-Tu.GTP.thrU-tRNA + 16 EF-Tu.GTP.trpT-tRNA + 20 EF-Tu.GTP.tyr1-tRNA + 32 EF-Tu.GTP.val1-tRNA + 16 EF-Tu.GTP.val2-tRNA + 12 EF-Tu.GTP.val3-tRNA + 3060 mg2 + rib_ini_b4237_4 -> rib_70_elo1_b4237_4_cplx. tl_elo_b4237_4_rib1, no gene assigned.
- 608 H2O + rib_70_elo1_b4237_4_cplx -> 608 EF-G.GDP + 608 EF-Tu.GDP + 12 ala1_tRNA + 4 ala2_tRNA + 24 arg1_tRNA + 4 argX_tRNA + 40 asn1_tRNA + 48 asp1_tRNA + 20 cysT_tRNA + 4 fmet_tRNA + 28 gln1_tRNA + 12 gln2_tRNA + 16 glu1_tRNA + 44 gly1_tRNA + 4 glyU_tRNA + 1216 H+ + 20 hisR_tRNA + 40 ile1_tRNA + 28 leu1_tRNA + 8 leu2_tRNA + 12 leuU_tRNA + 4 leuZ_tRNA + 32 lys1_tRNA + 8 met1_tRNA + 3060 mg2 + 12 phe1_tRNA + 1216 Phosphate + 16 pro1_tRNA + 8 pro2_tRNA + 8 proL_tRNA + 4 proM_tRNA + rib_70_elo2_b4237_4_cplx + 20 ser1_tRNA + 12 serV_tRNA + 8 thr1_tRNA + 8 thr2_tRNA + 8 thrU_tRNA + 16 trpT_tRNA + 20 tyr1_tRNA + 32 val1_tRNA + 16 val2_tRNA + 12 val3_tRNA. tl_elo_b4237_4_rib2, no gene assigned.
- 1377 EF-G.GTP + 27 EF-Tu.GTP.ala1-tRNA + 9 EF-Tu.GTP.ala2-tRNA + 63 EF-Tu.GTP.arg1-tRNA + 9 EF-Tu.GTP.argX-tRNA + 90 EF-Tu.GTP.asn1-tRNA + 108 EF-Tu.GTP.asp1-tRNA + 45 EF-Tu.GTP.cysT-tRNA + 63 EF-Tu.GTP.gln1-tRNA + 27 EF-Tu.GTP.gln2-tRNA + 36 EF-Tu.GTP.glu1-tRNA + 99 EF-Tu.GTP.gly1-tRNA + 9 EF-Tu.GTP.glyU-tRNA + 45 EF-Tu.GTP.hisR-tRNA + 90 EF-Tu.GTP.ile1-tRNA + 63 EF-Tu.GTP.leu1-tRNA + 18 EF-Tu.GTP.leu2-tRNA + 27 EF-Tu.GTP.leuU-tRNA + 9 EF-Tu.GTP.leuZ-tRNA + 72 EF-Tu.GTP.lys1-tRNA + 18 EF-Tu.GTP.met1-tRNA + 27 EF-Tu.GTP.phe1-tRNA + 36 EF-Tu.GTP.pro1-tRNA + 18 EF-Tu.GTP.pro2-tRNA + 18 EF-Tu.GTP.proL-tRNA + 9 EF-Tu.GTP.proM-tRNA + 45 EF-Tu.GTP.ser1-tRNA + 27 EF-Tu.GTP.serV-tRNA + 18 EF-Tu.GTP.thr1-tRNA + 18 EF-Tu.GTP.thr2-tRNA + 18 EF-Tu.GTP.thrU-tRNA + 36 EF-Tu.GTP.trpT-tRNA + 45 EF-Tu.GTP.tyr1-tRNA + 72 EF-Tu.GTP.val1-tRNA + 36 EF-Tu.GTP.val2-tRNA + 27 EF-Tu.GTP.val3-tRNA + 6885 mg2 + rib_ini_b4237_9 -> rib_70_elo1_b4237_9_cplx. tl_elo_b4237_9_rib1, no gene assigned.
- 1368 H2O + rib_70_elo1_b4237_9_cplx -> 1368 EF-G.GDP + 1368 EF-Tu.GDP + 27 ala1_tRNA + 9 ala2_tRNA + 54 arg1_tRNA + 9 argX_tRNA + 90 asn1_tRNA + 108 asp1_tRNA + 45 cysT_tRNA + 9 fmet_tRNA + 63 gln1_tRNA + 27 gln2_tRNA + 36 glu1_tRNA + 99 gly1_tRNA + 9 glyU_tRNA + 2736 H+ + 45 hisR_tRNA + 90 ile1_tRNA + 63 leu1_tRNA + 18 leu2_tRNA + 27 leuU_tRNA + 9 leuZ_tRNA + 72 lys1_tRNA + 18 met1_tRNA + 6885 mg2 + 27 phe1_tRNA + 2736 Phosphate + 36 pro1_tRNA + 18 pro2_tRNA + 18 proL_tRNA + 9 proM_tRNA + rib_70_elo2_b4237_9_cplx + 45 ser1_tRNA + 27 serV_tRNA + 18 thr1_tRNA + 18 thr2_tRNA + 18 thrU_tRNA + 36 trpT_tRNA + 45 tyr1_tRNA + 72 val1_tRNA + 36 val2_tRNA + 27 val3_tRNA. tl_elo_b4237_9_rib2, no gene assigned.
- 711 EF-G.GTP + 42 EF-Tu.GTP.ala1-tRNA + 16 EF-Tu.GTP.ala2-tRNA + 45 EF-Tu.GTP.arg1-tRNA + 40 EF-Tu.GTP.asn1-tRNA + 41 EF-Tu.GTP.asp1-tRNA + 16 EF-Tu.GTP.cysT-tRNA + 26 EF-Tu.GTP.gln1-tRNA + EF-Tu.GTP.gln2-tRNA + 52 EF-Tu.GTP.glu1-tRNA + 51 EF-Tu.GTP.gly1-tRNA + EF-Tu.GTP.glyT-tRNA + 4 EF-Tu.GTP.glyU-tRNA + 19 EF-Tu.GTP.hisR-tRNA + 42 EF-Tu.GTP.ile1-tRNA + EF-Tu.GTP.ile2-tRNA + 37 EF-Tu.GTP.leu1-tRNA + 2 EF-Tu.GTP.leu2-tRNA + 12 EF-Tu.GTP.leuU-tRNA + 2 EF-Tu.GTP.leuZ-tRNA + 42 EF-Tu.GTP.lys1-tRNA + 11 EF-Tu.GTP.met1-tRNA + 27 EF-Tu.GTP.phe1-tRNA + 26 EF-Tu.GTP.pro1-tRNA + EF-Tu.GTP.pro2-tRNA + 3 EF-Tu.GTP.proM-tRNA + EF-Tu.GTP.ser1-tRNA + 4 EF-Tu.GTP.ser2-tRNA + 7 EF-Tu.GTP.ser3-tRNA + 4 EF-Tu.GTP.serT-tRNA + 15 EF-Tu.GTP.serV-tRNA + 22 EF-Tu.GTP.thr1-tRNA + 8 EF-Tu.GTP.thr2-tRNA + 4 EF-Tu.GTP.thr3-tRNA + 2 EF-Tu.GTP.thrU-tRNA + 6 EF-Tu.GTP.trpT-tRNA + 32 EF-Tu.GTP.tyr1-tRNA + 31 EF-Tu.GTP.val1-tRNA + 6 EF-Tu.GTP.val2-tRNA + 9 EF-Tu.GTP.val3-tRNA + 3555 mg2 + rib_ini_b4238_1 -> rib_70_elo1_b4238_1_cplx. tl_elo_b4238_1_rib1, no gene assigned.